filtered-Reactions.tbl (DriesClose/Validation-PaRMMoSaHN): acetylene degradation
Organism: an organism or community that the file does not name
19 reactions and 8 genes.

1. acetyl-CoA:phosphate acetyltransferase, EC 2.3.1.8
   Phosphate + Acetyl-CoA ⇌ CoA + Acetylphosphate  (cytosol)
   Genes: KDHFCO_04030

2. ATP:acetate phosphotransferase, EC 2.7.2.1
   ATP + Acetate ⇌ ADP + Acetylphosphate  (cytosol)
   Genes: KDHFCO_11885 or KDHFCO_11890

3. Ethanol:NAD+ oxidoreductase, EC 1.1.1.1
   NAD + Ethanol ⇌ H+ + NADH + Acetaldehyde  (cytosol)
   Genes: KDHFCO_12640

4. Glycerol:NAD+ oxidoreductase, EC 1.1.1.1
   NAD + Glycerol ⇌ H+ + NADH + D-Glyceraldehyde  (cytosol)
   Genes: KDHFCO_01455 or KDHFCO_01865 or KDHFCO_06540 or KDHFCO_10675 or KDHFCO_12640

5. Retinol:NAD+ oxidoreductase, EC 1.1.1.1
   NAD + Retinol ⇌ H+ + NADH + Retinal  (cytosol)
   Genes: KDHFCO_12640

6. Propane-1,3-diol:NAD+ 1-oxidoreductase, EC 1.1.1.1
   H+ + NADH + Propanal ⇌ NAD + Optal  (cytosol)
   Genes: KDHFCO_12640

7. Phenylethylalcohol:NAD+ oxidoreductase, EC 1.1.1.1
   NAD + 2-phenylethanol ⇌ H+ + NADH + alpha-Tolualdehyde  (cytosol)
   Genes: KDHFCO_12640

8. 4-Hydroxyphenylethanol:NAD+ oxidoreductase, EC 1.1.1.1
   NAD + Tyrosol ⇌ H+ + NADH + 4-Hydroxyphenylacetaldehyde  (cytosol)
   Genes: KDHFCO_12640

9. rxn03282, EC 1.1.1.1
   NAD + 5beta-Cholestane-3alpha,7alpha,26-triol ⇌ H+ + NADH + 3alpha,7alpha-Dihydroxy-5beta-cholestan-26-al  (cytosol)
   Genes: KDHFCO_12640

10. 3,4-Dihydroxyphenylethyleneglycol:NAD+ oxidoreductase, EC 1.1.1.1
   NAD + 3,4-Dihydroxyphenylethyleneglycol ⇌ H+ + NADH + 3,4-Dihydroxymandelaldehyde  (cytosol)
   Genes: KDHFCO_12640

11. 3-Methylbutanol:NAD(P) oxidoreductase, EC 1.1.1.1
   NAD + Isoamyl alcohol ⇌ H+ + NADH + 3-Methylbutanal  (cytosol)
   Genes: KDHFCO_12640

12. 1-hydroxymethylnaphthalene:NAD+ oxidoreductase, EC 1.1.1.1
   NAD + 1-Naphthalenemethanol ⇌ H+ + NADH + 1-Naphthaldehyde  (cytosol)
   Genes: KDHFCO_12640

13. (2-naphthyl)methanol:NAD+ oxidoreductase, EC 1.1.1.1
   NAD + (2-Naphthyl)methanol ⇌ H+ + NADH + 2-Naphthaldehyde  (cytosol)
   Genes: KDHFCO_12640

14. Trichloroethanol:NAD+ oxidoreductase, EC 1.1.1.1
   H+ + NADH + Chloral hydrate → H2O + NAD + Trichloroethanol  (cytosol)
   Genes: KDHFCO_12640

15. alcophosphamide:NAD+ oxidoreductase, EC 1.1.1.1
   H+ + NADH + Aldophosphamide ⇌ NAD + Alcophosphamide  (cytosol)
   Genes: KDHFCO_12640

16. 2-phenyl-1,3-propanediol monocarbamate:NAD+ oxidoreductase, EC 1.1.1.1
   NAD + 2-Phenyl-1,3-propanediol monocarbamate ⇌ H+ + NADH + 3-Carbamoyl-2-phenylpropionaldehyde  (cytosol)
   Genes: KDHFCO_12640

17. 4-hydroxy-5-phenyltetrahydro-1,3-oxazin-2-one:NAD+ oxidoreductase, EC 1.1.1.1
   NAD + 4-Hydroxy-5-phenyltetrahydro-1,3-oxazin-2-one ⇌ H+ + NADH + 5-Phenyl-1,3-oxazinane-2,4-dione  (cytosol)
   Genes: KDHFCO_12640

18. trans-3-Chloro-2-propene-1-ol:NAD+ oxidoreductase, EC 1.1.1.1
   NAD + trans-3-Chloro-2-propene-1-ol ⇌ H+ + NADH + 3-Chloroallyl aldehyde  (cytosol)
   Genes: KDHFCO_12640

19. cis-3-Chloro-2-propene-1-ol:NAD+ oxidoreductase, EC 1.1.1.1
   NAD + cis-3-Chloro-2-propene-1-ol ⇌ H+ + NADH + cis-3-Chloroallyl aldehyde  (cytosol)
   Genes: KDHFCO_12640

Genes: KDHFCO_04030, KDHFCO_11885, KDHFCO_11890, KDHFCO_12640, KDHFCO_01455, KDHFCO_01865, KDHFCO_06540, KDHFCO_10675